One subsystem of AGORA2 Streptococcus mutans 15JP3, a genome-scale metabolic model of Streptococcus mutans 15JP3, version 2.01: 4 reactions and 8 genes.

- CDP-3,6-dideoxy-D-glucose ⇌ CDP-3,6-dideoxy-D-mannose in the cytosol. CDP-3,6-dideoxy-D-glucose 2-epimerase, encoded by wecB or SMU20_RS09105.
- dTTP + D-Glucose 1-phosphate + H+ → dTDP-glucose(2-) + Diphosphate in the cytosol. Glucose-1-Phosphate Thymidylyltransferase (EC 2.7.7.24), encoded by rfbA or SMU20_RS09195.
- dTDP-glucose(2-) → dTDP-4-dehydro-6-deoxy-alpha-D-glucose(2-) + H2O in the cytosol. DTDPglucose 4, 6-Dehydratase (EC 4.2.1.46), encoded by SMU20_RS09185 or rfbB.
- ATP + alpha-D-Ribose 5-phosphate ⇌ ADP + H+ + D-Ribose 1,5-bisphosphate in the cytosol. ATP:D-ribose-5-phosphate 1-phosphotransferase, encoded by WP_002266760.1 or SMU20_RS04435.

Genes: wecB, SMU20_RS09105, rfbA, SMU20_RS09195, WP_002266760.1, SMU20_RS04435, SMU20_RS09185, rfbB

Subsystem: Nucleotide sugar metabolism